One subsystem of 426430.24 (emmamglass/PATHGENN), a genome-scale metabolic model of Staphylococcus aureus subsp. aureus str. Newman: 3 reactions and 2 genes.
The model file names no subsystems; reactions are grouped by the subsystem or pathway that their identifiers have in BiGG, VMH, KEGG or MetaCyc, so a group may be only a fragment of its pathway.
Gene identifiers with a prefix, such as sau:SA2348, appear to be sequence matches in KEGG and can belong to other species.

- FADH2 + (4E,6E,8E,10E,12E,14E,16E,18E,20E)-2,6,10,15,19,23-hexamethyltetracosa-2,4,6,8,10,12,14,16,18,20,22-undecaene → 4,4'-Diaponeurosporene + FAD in the cytosol. 4,4'-Diapophytoene:Fad Oxidoreductase (EC 1.3.8.2), encoded by sau:SA2348.
- Presqualene diphosphate → PPi + H+ + Dehydrosqualene in the cytosol. Presqualene-Diphosphate Diphosphate-Lyase (15-Cis-4,4'-Diapophytoene-Forming) (EC 2.5.1.96), encoded by sam:MW2483.
- Dehydrosqualene → 4,4'-Diaponeurosporene + 6 H+ in the cytosol. 4,4'-Diapophytoene:Fad Oxidoreductase (EC 1.3.8.2), encoded by sau:SA2348.

Genes: sau:SA2348, sam:MW2483

Subsystem: Carotenoid biosynthesis